# Biosynthesis of cofactors - Burkholderia stagnalis (part 2 of 2)
KEGG pathway bstg01240
Organism: Burkholderia stagnalis (Prokaryotes > Bacteria > Betaproteobacteria > Burkholderia)
The steps and any description are KEGG's general ones. This genome's genes are matched to them by orthology.

## Cobalamin biosynthesis, anaerobic, uroporphyrinogen III => sirohydrochlorin => cobyrinate a,c-diamide (module M00924, partly present)
(13) Cobyrinate => Cob(II)yrinate a,c diamide. Cobyrinate + 2 L-Glutamine + 2 ATP + 2 H2O <=> Cob(II)yrinate a,c diamide + 2 L-Glutamate + 2 ADP + 2 Orthophosphate (R05815, EC 6.3.5.11). Catalysed by cobyrinic acid a,c-diamide synthase: WT74_08520.

## Cobalamin biosynthesis, aerobic, uroporphyrinogen III => precorrin 2 => cobyrinate a,c-diamide (module M00925, partly present)
(1) Uroporphyrinogen III => Precorrin 2. Reaction R03194 (WT74_08535, WT74_13225, WT74_27540, WT74_12970), as in step 1 of module M00924.
(2) Precorrin 2 => Precorrin 3A. S-Adenosyl-L-methionine + Precorrin 2 <=> S-Adenosyl-L-homocysteine + Precorrin 3A + H+ (R03948, EC 2.1.1.130). Catalysed by precorrin-2/cobalt-factor-2 C20-methyltransferase: WT74_08610.
(3) Precorrin 3A => Precorrin 3B. Precorrin 3A + Oxygen + NADH + H+ <=> Precorrin 3B + NAD+ + H2O (R05217, EC 1.14.13.83). Catalysed by precorrin-3B synthase: WT74_08620.
(4) Precorrin 3B => Precorrin 4. S-Adenosyl-L-methionine + Precorrin 3B <=> S-Adenosyl-L-homocysteine + Precorrin 4 (R05180, EC 2.1.1.131). Catalysed by cobalt-precorrin 5A hydrolase / cobalt-factor III methyltransferase / precorrin-3B C17-methyltransferase: WT74_08605.
(5) Precorrin 4 => Precorrin 5. S-Adenosyl-L-methionine + Precorrin 4 <=> S-Adenosyl-L-homocysteine + Precorrin 5 (R05181, EC 2.1.1.133). Catalysed by precorrin-4/cobalt-precorrin-4 C11-methyltransferase: WT74_08640.
(6) Precorrin 5 => Precorrin 6X. Reaction R05219. No gene is listed for this step.
(7) Precorrin 6X => Precorrin 6Y. Precorrin 6Y + NADP+ <=> Precorrin 6X + NADPH + H+ (R05150, EC 1.3.1.54). Catalysed by precorrin-6A/cobalt-precorrin-6A reductase: WT74_08635.
(8) Precorrin 6Y => Precorrin 8X. 2 S-Adenosyl-L-methionine + Precorrin 6Y <=> 2 S-Adenosyl-L-homocysteine + Precorrin 8X + CO2 (R05149, EC 2.1.1.132). Catalysed by precorrin-6B C5,15-methyltransferase / cobalt-precorrin-6B C5,C15-methyltransferase: WT74_08625.
(9) Precorrin 8X <=> Hydrogenobyrinate (R05177, EC 5.4.99.61). Catalysed by precorrin-8X/cobalt-precorrin-8 methylmutase: WT74_08615.
(10) Hydrogenobyrinate => Hydrogenobyrinate a,c diamide. Hydrogenobyrinate + 2 L-Glutamine + 2 ATP + 2 H2O <=> Hydrogenobyrinate a,c diamide + 2 Orthophosphate + 2 L-Glutamate + 2 ADP (R05224, EC 6.3.5.9). Catalysed by cobyrinic acid a,c-diamide synthase: WT74_08520.
(11) Hydrogenobyrinate a,c diamide => Cob(II)yrinate a,c diamide. Hydrogenobyrinate a,c diamide + Cobalt ion + ATP + H2O <=> Cob(II)yrinate a,c diamide + Orthophosphate + ADP + H+ (R05227, EC 6.6.1.2). Catalysed by cobaltochelatase CobN: WT74_08550.

## Pimeloyl-ACP biosynthesis, BioC-BioH pathway, malonyl-ACP => pimeloyl-ACP (module M00572, partly present)
(1) Malonyl-[acyl-carrier protein] => Malonyl-[acp] methyl ester. S-Adenosyl-L-methionine + Malonyl-[acyl-carrier protein] <=> S-Adenosyl-L-homocysteine + Malonyl-[acp] methyl ester (R09543, EC 2.1.1.197). Catalysed by malonyl-CoA O-methyltransferase: WT74_15085.
(2) Malonyl-[acp] methyl ester => 3-Ketoglutaryl-[acp] methyl ester. Malonyl-[acp] methyl ester + Malonyl-[acyl-carrier protein] <=> 3-Ketoglutaryl-[acp] methyl ester + CO2 + Acyl-carrier protein (R10115, EC 2.3.1.179, 2.3.1.41). Catalysed by 3-oxoacyl-[acyl-carrier-protein] synthase I: WT74_06785, WT74_06805, WT74_14665; 3-oxoacyl-[acyl-carrier-protein] synthase II: WT74_05655, WT74_06800, WT74_20280, WT74_22445.
(3) 3-Ketoglutaryl-[acp] methyl ester => 3-Hydroxyglutaryl-[acp] methyl ester. 3-Ketoglutaryl-[acp] methyl ester + NADPH + H+ <=> 3-Hydroxyglutaryl-[acp] methyl ester + NADP+ (R10116, EC 1.1.1.100). Catalysed by 3-oxoacyl-[acyl-carrier protein] reductase: fabG (WT74_05645), fabG (WT74_06795), WT74_07155, WT74_12120, fabG (WT74_12955), WT74_14625, WT74_16840, WT74_19615, WT74_20245, WT74_29130, WT74_30355.
(4) 3-Hydroxyglutaryl-[acp] methyl ester => Enoylglutaryl-[acp] methyl ester. 3-Hydroxyglutaryl-[acp] methyl ester <=> Enoylglutaryl-[acp] methyl ester + H2O (R10117, EC 4.2.1.59). Catalysed by 3-hydroxyacyl-[acyl-carrier-protein] dehydratase: fabZ (WT74_10470), fabZ (WT74_18965), WT74_20235.
(5) Enoylglutaryl-[acp] methyl ester => Glutaryl-[acp] methyl ester. Enoylglutaryl-[acp] methyl ester + NADPH + H+ <=> Glutaryl-[acp] methyl ester + NADP+ (R10118, EC 1.3.1.10). Catalysed by enoyl-[acyl-carrier protein] reductase I: WT74_26660.
(6) Glutaryl-[acp] methyl ester => 3-Ketopimeloyl-[acp] methyl ester. Glutaryl-[acp] methyl ester + Malonyl-[acyl-carrier protein] <=> 3-Ketopimeloyl-[acp] methyl ester + CO2 + Acyl-carrier protein (R10119, EC 2.3.1.179, 2.3.1.41). Catalysed by 3-oxoacyl-[acyl-carrier-protein] synthase I: WT74_06785, WT74_06805, WT74_14665; 3-oxoacyl-[acyl-carrier-protein] synthase II: WT74_05655, WT74_06800, WT74_20280, WT74_22445.
(7) 3-Ketopimeloyl-[acp] methyl ester => 3-Hydroxypimeloyl-[acp] methyl ester. 3-Ketopimeloyl-[acp] methyl ester + NADPH + H+ <=> 3-Hydroxypimeloyl-[acp] methyl ester + NADP+ (R10120, EC 1.1.1.100). Catalysed by 3-oxoacyl-[acyl-carrier protein] reductase: fabG, WT74_07155, WT74_12120, WT74_14625, WT74_16840, WT74_19615, WT74_20245, WT74_29130, WT74_30355.
(8) 3-Hydroxypimeloyl-[acp] methyl ester => Enoylpimeloyl-[acp] methyl ester. 3-Hydroxypimeloyl-[acp] methyl ester <=> Enoylpimeloyl-[acp] methyl ester + H2O (R10121, EC 4.2.1.59). Catalysed by 3-hydroxyacyl-[acyl-carrier-protein] dehydratase: fabZ, WT74_20235.
(9) Enoylpimeloyl-[acp] methyl ester => Pimeloyl-[acyl-carrier protein] methyl ester. Enoylpimeloyl-[acp] methyl ester + NADPH + H+ <=> Pimeloyl-[acyl-carrier protein] methyl ester + NADP+ (R10122, EC 1.3.1.10). Catalysed by enoyl-[acyl-carrier protein] reductase I: WT74_26660.
(10) Pimeloyl-[acyl-carrier protein] methyl ester => Pimeloyl-[acyl-carrier protein]. Reaction R09725. No gene is listed for this step.

## Riboflavin biosynthesis, plants and bacteria, GTP => riboflavin/FMN/FAD (module M00125, partly present)
(1) GTP => 2,5-Diamino-6-(5-phospho-D-ribosylamino)pyrimidin-4(3H)-one. GTP + 4 H2O <=> Formate + 2,5-Diamino-6-(5-phospho-D-ribosylamino)pyrimidin-4(3H)-one + 2 Orthophosphate (R00425, EC 3.5.4.25). Catalysed by GTP cyclohydrolase II: WT74_28735; 3,4-dihydroxy 2-butanone 4-phosphate synthase / GTP cyclohydrolase II: WT74_04640.
(2) 2,5-Diamino-6-(5-phospho-D-ribosylamino)pyrimidin-4(3H)-one => 5-Amino-6-(5'-phosphoribosylamino)uracil. 2,5-Diamino-6-(5-phospho-D-ribosylamino)pyrimidin-4(3H)-one + H2O <=> 5-Amino-6-(5'-phosphoribosylamino)uracil + Ammonia (R03459, EC 3.5.4.26). Catalysed by diaminohydroxyphosphoribosylaminopyrimidine deaminase / 5-amino-6-(5-phosphoribosylamino)uracil reductase: WT74_04660.
(3) 5-Amino-6-(5'-phosphoribosylamino)uracil => 5-Amino-6-(5'-phospho-D-ribitylamino)uracil. 5-Amino-6-(5'-phospho-D-ribitylamino)uracil + NADP+ <=> 5-Amino-6-(5'-phosphoribosylamino)uracil + NADPH + H+ (R03458, EC 1.1.1.193). Catalysed by diaminohydroxyphosphoribosylaminopyrimidine deaminase / 5-amino-6-(5-phosphoribosylamino)uracil reductase: WT74_04660.
(4) 5-Amino-6-(5'-phospho-D-ribitylamino)uracil => 5-Amino-6-(1-D-ribitylamino)uracil. Reaction R07280. No gene is listed for this step.
(5) New starting compound: D-Ribulose 5-phosphate => L-3,4-Dihydroxybutan-2-one 4-phosphate. D-Ribulose 5-phosphate <=> L-3,4-Dihydroxybutan-2-one 4-phosphate + Formate (R07281, EC 4.1.99.12). Catalysed by 3,4-dihydroxy 2-butanone 4-phosphate synthase: WT74_14245; 3,4-dihydroxy 2-butanone 4-phosphate synthase / GTP cyclohydrolase II: WT74_04640.
(6) 5-Amino-6-(1-D-ribitylamino)uracil + L-3,4-Dihydroxybutan-2-one 4-phosphate => 6,7-Dimethyl-8-(D-ribityl)lumazine. 5-Amino-6-(1-D-ribitylamino)uracil + L-3,4-Dihydroxybutan-2-one 4-phosphate <=> 6,7-Dimethyl-8-(D-ribityl)lumazine + 2 H2O + Orthophosphate (R04457, EC 2.5.1.78). Catalysed by 6,7-dimethyl-8-ribityllumazine synthase: WT74_04635, WT74_17325.
(7) 6,7-Dimethyl-8-(D-ribityl)lumazine => Riboflavin. 2 6,7-Dimethyl-8-(D-ribityl)lumazine <=> Riboflavin + 5-Amino-6-(1-D-ribitylamino)uracil (R00066, EC 2.5.1.9). Catalysed by riboflavin synthase: WT74_04655.
(8) Riboflavin => FMN. ATP + Riboflavin <=> ADP + FMN (R00549, EC 2.7.1.26). Catalysed by riboflavin kinase / FMN adenylyltransferase: WT74_13405.
(9) FMN => FAD. ATP + FMN <=> Diphosphate + FAD (R00161, EC 2.7.7.2). Catalysed by riboflavin kinase / FMN adenylyltransferase: WT74_13405.

## NAD biosynthesis, tryptophan => quinolinate => NAD (module M00912, partly present)
(1) L-Tryptophan => L-Formylkynurenine. L-Tryptophan + Oxygen <=> L-Formylkynurenine (R00678, EC 1.13.11.11). Catalysed by tryptophan 2,3-dioxygenase: WT74_13745.
(2) L-Formylkynurenine => L-Kynurenine. L-Formylkynurenine + H2O <=> Formate + L-Kynurenine (R01959, EC 3.5.1.9). Catalysed by arylformamidase: WT74_30280; arylformamidase: WT74_13735.
(3) L-Kynurenine => 3-Hydroxy-L-kynurenine. Reaction R01960. No gene is listed for this step.
(4) 3-Hydroxy-L-kynurenine => 3-Hydroxyanthranilate. 3-Hydroxy-L-kynurenine + H2O <=> 3-Hydroxyanthranilate + L-Alanine (R02668, EC 3.7.1.3). Catalysed by kynureninase: WT74_13740.
(5) 3-Hydroxyanthranilate => 2-Amino-3-carboxymuconate semialdehyde. Reaction R02665. No gene is listed for this step.
(6) 2-Amino-3-carboxymuconate semialdehyde => Quinolinate. Quinolinate + H2O <=> 2-Amino-3-carboxymuconate semialdehyde (R04293). Non-enzymatic.
(7) Quinolinate => Nicotinate D-ribonucleotide. Reaction R03348 (WT74_13375), as in step 3 of module M00115.
(8) Nicotinate D-ribonucleotide => Deamino-NAD+. Reaction R03005 (WT74_12145), as in step 4 of module M00115.
(9) Deamino-NAD+ => NAD+. Reaction R00189 (WT74_31260), as in step 5 of module M00115. Alternatively: Reaction R00257 (WT74_12930), as in step 5 of module M00115.

## De novo pyrimidine biosynthesis, glutamine (+ PRPP) => UMP (module M00051, partly present)
(1) L-Glutamine => Carbamoyl phosphate. 2 ATP + L-Glutamine + HCO3- + H2O <=> 2 ADP + Orthophosphate + L-Glutamate + Carbamoyl phosphate (R00575, EC 6.3.5.5). Catalysed by carbamoyl-phosphate synthase large subunit: carB (WT74_06640); carbamoyl-phosphate synthase small subunit: WT74_06630.
(2) Carbamoyl phosphate => N-Carbamoyl-L-aspartate. Carbamoyl phosphate + L-Aspartate <=> Orthophosphate + N-Carbamoyl-L-aspartate (R01397, EC 2.1.3.2). Catalysed by aspartate carbamoyltransferase catalytic subunit: pyrB (WT74_04245), WT74_29160.
(3) N-Carbamoyl-L-aspartate => (S)-Dihydroorotate. (S)-Dihydroorotate + H2O <=> N-Carbamoyl-L-aspartate (R01993, EC 3.5.2.3). Catalysed by dihydroorotase: WT74_03320, WT74_04250.
(4) (S)-Dihydroorotate => Orotate. (S)-Dihydroorotate + Quinone <=> Orotate + Hydroquinone (R01868, EC 1.3.5.2). Catalysed by dihydroorotate dehydrogenase: WT74_08050.
(5) Orotate + 5-Phospho-alpha-D-ribose 1-diphosphate => Orotidine 5'-phosphate. Orotidine 5'-phosphate + Diphosphate <=> Orotate + 5-Phospho-alpha-D-ribose 1-diphosphate (R01870, EC 2.4.2.10). Catalysed by orotate phosphoribosyltransferase: WT74_01530.
(6) Orotidine 5'-phosphate => UMP. Orotidine 5'-phosphate <=> UMP + CO2 (R00965, EC 4.1.1.23). Catalysed by orotidine-5'-phosphate decarboxylase: pyrF (WT74_03070).

## Thiamine biosynthesis, prokaryotes, AIR (+ DXP/glycine) => TMP/TPP (module M00895, partly present)
(1) Sulfur-carrier protein => Adenylyl-[sulfur-carrier protein]. Reaction R07459. No gene is listed for this step.
(2) Adenylyl-[sulfur-carrier protein] => Thiocarboxy-[sulfur-carrier protein]. Reaction R07461. No gene is listed for this step.
(3) New starting compound: Glycine => Iminoglycine. Glycine + Oxygen <=> Iminoglycine + Hydrogen peroxide (R07463, EC 1.4.3.19). Catalysed by glycine oxidase: WT74_01070, WT74_02025.
(4) 1-Deoxy-D-xylulose 5-phosphate + Iminoglycine + Thiocarboxy-[sulfur-carrier protein] => 2-[(2R,5Z)-2-Carboxy-4-methylthiazol-5(2H)-ylidene]ethyl phosphate. 1-Deoxy-D-xylulose 5-phosphate + Iminoglycine + Thiocarboxy-[sulfur-carrier protein] <=> 2-[(2R,5Z)-2-Carboxy-4-methylthiazol-5(2H)-ylidene]ethyl phosphate + Sulfur-carrier protein + 2 H2O (R10247, EC 2.8.1.10). Catalysed by thiazole synthase: WT74_02035.
(5) 2-[(2R,5Z)-2-Carboxy-4-methylthiazol-5(2H)-ylidene]ethyl phosphate => 2-(2-Carboxy-4-methylthiazol-5-yl)ethyl phosphate. Reaction R09977. No gene is listed for this step.
(6) New starting compound: Aminoimidazole ribotide => 4-Amino-2-methyl-5-(phosphooxymethyl)pyrimidine. Aminoimidazole ribotide + S-Adenosyl-L-methionine <=> 4-Amino-2-methyl-5-(phosphooxymethyl)pyrimidine + 5'-Deoxyadenosine + L-Methionine + Formate + CO (R03472, EC 4.1.99.17). Catalysed by phosphomethylpyrimidine synthase: WT74_06110.
(7) 4-Amino-2-methyl-5-(phosphooxymethyl)pyrimidine => 4-Amino-5-hydroxymethyl-2-methylpyrimidine diphosphate. ATP + 4-Amino-2-methyl-5-(phosphooxymethyl)pyrimidine <=> ADP + 4-Amino-5-hydroxymethyl-2-methylpyrimidine diphosphate (R04509, EC 2.7.4.7). Catalysed by hydroxymethylpyrimidine/phosphomethylpyrimidine kinase: WT74_04215, WT74_10630.
(8) 4-Amino-5-hydroxymethyl-2-methylpyrimidine diphosphate + 2-(2-Carboxy-4-methylthiazol-5-yl)ethyl phosphate => Thiamin monophosphate. 4-Amino-5-hydroxymethyl-2-methylpyrimidine diphosphate + 2-(2-Carboxy-4-methylthiazol-5-yl)ethyl phosphate <=> Thiamin monophosphate + Diphosphate + CO2 (R10712, EC 2.5.1.3). Catalysed by thiamine-phosphate pyrophosphorylase: WT74_02040.
(9) Thiamin monophosphate => Thiamin diphosphate. ATP + Thiamin monophosphate <=> ADP + Thiamin diphosphate (R00617, EC 2.7.4.16). Catalysed by thiamine-monophosphate kinase: WT74_03090.

## Pyridoxal phosphate biosynthesis, erythrose-4P => pyridoxal-P (module M00124, partly present)
(1) D-Erythrose 4-phosphate <=> 4-Phospho-D-erythronate. Reaction R01825. No gene is listed for this step.
(2) 4-Phospho-D-erythronate <=> 2-Oxo-3-hydroxy-4-phosphobutanoate. Reaction R04210. No gene is listed for this step.
(3) 2-Oxo-3-hydroxy-4-phosphobutanoate <=> O-Phospho-4-hydroxy-L-threonine. O-Phospho-4-hydroxy-L-threonine + 2-Oxoglutarate <=> 2-Oxo-3-hydroxy-4-phosphobutanoate + L-Glutamate (R05085, EC 2.6.1.52). Catalysed by phosphoserine aminotransferase: WT74_05200.
(4) O-Phospho-4-hydroxy-L-threonine => 2-Amino-3-oxo-4-phosphonooxybutyrate. O-Phospho-4-hydroxy-L-threonine + NAD+ <=> 2-Amino-3-oxo-4-phosphonooxybutyrate + NADH + H+ (R05681, EC 1.1.1.262). Catalysed by 4-hydroxythreonine-4-phosphate dehydrogenase: pdxA (WT74_14335), WT74_22165.
(5) 2-Amino-3-oxo-4-phosphonooxybutyrate => 3-Amino-2-oxopropyl phosphate. 2-Amino-3-oxo-4-phosphonooxybutyrate <=> 3-Amino-2-oxopropyl phosphate + CO2 (R07406, EC 1.1.1.262). Catalysed by 4-hydroxythreonine-4-phosphate dehydrogenase: pdxA, WT74_22165.
(6) 3-Amino-2-oxopropyl phosphate => Pyridoxine phosphate. 3-Amino-2-oxopropyl phosphate + 1-Deoxy-D-xylulose 5-phosphate <=> Pyridoxine phosphate + Orthophosphate + 2 H2O (R05838, EC 2.6.99.2). Catalysed by pyridoxine 5-phosphate synthase: WT74_05715.
(7) Pyridoxine phosphate => Pyridoxal phosphate. Pyridoxine phosphate + Oxygen <=> Hydrogen peroxide + Pyridoxal phosphate (R00278, EC 1.4.3.5). Catalysed by pyridoxamine 5'-phosphate oxidase: WT74_13690, WT74_21755.

## C1-unit interconversion, prokaryotes (module M00140, partly present)
(1) Tetrahydrofolate => 5,10-Methylenetetrahydrofolate. 5,10-Methylenetetrahydrofolate + Glycine + H2O <=> Tetrahydrofolate + L-Serine (R00945, EC 2.1.2.1). Catalysed by glycine hydroxymethyltransferase: glyA (WT74_03920), glyA (WT74_30455).
(2) 5,10-Methylenetetrahydrofolate <=> 5,10-Methenyltetrahydrofolate. 5,10-Methylenetetrahydrofolate + NADP+ <=> 5,10-Methenyltetrahydrofolate + NADPH (R01220, EC 1.5.1.5). Catalysed by methylenetetrahydrofolate dehydrogenase (NADP+) / methenyltetrahydrofolate cyclohydrolase: WT74_11180.
(3) 5,10-Methenyltetrahydrofolate <=> 10-Formyltetrahydrofolate. 5,10-Methenyltetrahydrofolate + H2O <=> 10-Formyltetrahydrofolate + H+ (R01655, EC 3.5.4.9). Catalysed by methylenetetrahydrofolate dehydrogenase (NADP+) / methenyltetrahydrofolate cyclohydrolase: WT74_11180.
(4) 10-Formyltetrahydrofolate => Tetrahydrofolate. Reaction R00943. No gene is listed for this step.

## Further reactions
Demethylmenaquinol => Menaquinol. Demethylmenaquinol + S-Adenosyl-L-methionine <=> Menaquinol + S-Adenosyl-L-homocysteine (R09736, EC 2.1.1.163). Catalysed by demethylmenaquinone methyltransferase / 2-methoxy-6-polyprenyl-1,4-benzoquinol methylase: WT74_14475.
Coproporphyrin III => Fe-coproporphyrin III. Fe-coproporphyrin III + 2 H+ <=> Coproporphyrin III + Fe2+ (R11329, EC 4.99.1.9). Catalysed by protoporphyrin/coproporphyrin ferrochelatase: WT74_03640.
Glycine => 5-Aminolevulinate. Succinyl-CoA + Glycine <=> 5-Aminolevulinate + CoA + CO2 (R00830, EC 2.3.1.37). Catalysed by 5-aminolevulinate synthase: WT74_19715.
D-Glucose 1-phosphate => UDP-glucose. UTP + D-Glucose 1-phosphate <=> Diphosphate + UDP-glucose (R00289, EC 2.7.7.9). Catalysed by UTP--glucose-1-phosphate uridylyltransferase: WT74_07265, WT74_24315.
UDP-glucose => UDP-glucuronate. UDP-glucose + H2O + 2 NAD+ <=> UDP-glucuronate + 2 NADH + 2 H+ (R00286, EC 1.1.1.22). Catalysed by UDPglucose 6-dehydrogenase: WT74_05245, WT74_23240, WT74_23370.
3-Aminopropanal => beta-Alanine. 3-Aminopropanal + NAD+ + H2O <=> beta-Alanine + NADH + H+ (R00904, EC 1.2.1.3). Catalysed by aldehyde dehydrogenase (NAD+): WT74_04535, WT74_09280, WT74_12950, WT74_19070.
8-Amino-7-(carboxyamino)nonanoate => Dethiobiotin. 8-Amino-7-(carboxyamino)nonanoate + ATP <=> Dethiobiotin + ADP + Orthophosphate (R12934, EC 6.3.3.3). Catalysed by dethiobiotin synthetase: WT74_15520.
Chorismate => 4-Amino-4-deoxychorismate. Chorismate + L-Glutamine <=> 4-Amino-4-deoxychorismate + L-Glutamate (R01716, EC 2.6.1.85). Catalysed by para-aminobenzoate synthetase component I: WT74_19745; para-aminobenzoate synthetase / 4-amino-4-deoxychorismate lyase: WT74_03675.
4-Amino-4-deoxychorismate => 4-Aminobenzoate. 4-Amino-4-deoxychorismate <=> 4-Aminobenzoate + Pyruvate (R05553, EC 4.1.3.38). Catalysed by para-aminobenzoate synthetase / 4-amino-4-deoxychorismate lyase: WT74_03675.
Phylloquinone => Phylloquinol. Phylloquinone + NADH + H+ <=> Phylloquinol + NAD+ (R03816, EC 1.6.5.2). Catalysed by NAD(P)H dehydrogenase (quinone): WT74_22940; NAD(P)H dehydrogenase (quinone): WT74_01515, WT74_07335, WT74_32000.
Heme => Heme O. Heme + H2O + trans,trans-Farnesyl diphosphate <=> Heme O + Diphosphate (R07411, EC 2.5.1.141). Catalysed by heme o synthase: WT74_15030.
Heme O => Heme A. Heme O + H2O + 2 Acceptor <=> Heme A + 2 Reduced acceptor (R07412, EC 1.17.99.9). Catalysed by heme a synthase: WT74_15035.
GTP => 7,8-Dihydroneopterin 3'-triphosphate. GTP + H2O <=> 7,8-Dihydroneopterin 3'-triphosphate + Formate (R00424, EC 3.5.4.16). Catalysed by GTP cyclohydrolase IA: WT74_20575; GTP cyclohydrolase IB: WT74_23740.
7,8-Dihydroneopterin 3'-triphosphate => 6-Pyruvoyltetrahydropterin. 7,8-Dihydroneopterin 3'-triphosphate <=> 6-Pyruvoyltetrahydropterin + Triphosphate (R04286, EC 4.2.3.12). Catalysed by 6-pyruvoyltetrahydropterin/6-carboxytetrahydropterin synthase: WT74_16430.
4-Methyl-5-(2-phosphooxyethyl)thiazole + 4-Amino-5-hydroxymethyl-2-methylpyrimidine diphosphate => Thiamin monophosphate. 4-Amino-5-hydroxymethyl-2-methylpyrimidine diphosphate + 4-Methyl-5-(2-phosphooxyethyl)thiazole <=> Diphosphate + Thiamin monophosphate (R03223, EC 2.5.1.3). Catalysed by thiamine-phosphate pyrophosphorylase: WT74_02040.
Menaquinone => Menaquinol. Menaquinone + H+ + NADH <=> Menaquinol + NAD+ (R02964, EC 1.6.5.2). Catalysed by NAD(P)H dehydrogenase (quinone): WT74_22940; NAD(P)H dehydrogenase (quinone): WT74_01515, WT74_07335, WT74_32000.
NAD+ => NADP+. ATP + NAD+ <=> ADP + NADP+ (R00104, EC 2.7.1.23). Catalysed by NAD+ kinase: ppnK (WT74_03630).
Dihydrofolate <=> Folate. Dihydrofolate + NAD+ <=> Folate + NADH + H+ (R02235, EC 1.5.1.3). Catalysed by dihydrofolate reductase: WT74_05405.
Folate => Tetrahydrofolate. Tetrahydrofolate + 2 NAD+ <=> Folate + 2 NADH + 2 H+ (R00937, EC 1.5.1.3). Catalysed by dihydrofolate reductase: WT74_05405.
Tetrahydrofolate <=> THF-L-glutamate. ATP + Tetrahydrofolate + L-Glutamate <=> ADP + Orthophosphate + THF-L-glutamate (R00942, EC 6.3.2.17). Catalysed by dihydrofolate synthase / folylpolyglutamate synthase: WT74_24255.
Folate => Tetrahydrofolate. Tetrahydrofolate + 2 NADP+ <=> Folate + 2 NADPH + 2 H+ (R00940, EC 1.5.1.3). Catalysed by dihydrofolate reductase: WT74_05405.
Dihydrofolate <=> Folate. Dihydrofolate + NADP+ <=> Folate + NADPH + H+ (R02236, EC 1.5.1.3). Catalysed by dihydrofolate reductase: WT74_05405.
4-Amino-5-hydroxymethyl-2-methylpyrimidine => 4-Amino-2-methyl-5-(phosphooxymethyl)pyrimidine. ATP + 4-Amino-5-hydroxymethyl-2-methylpyrimidine <=> ADP + 4-Amino-2-methyl-5-(phosphooxymethyl)pyrimidine (R03471, EC 2.7.1.49). Catalysed by hydroxymethylpyrimidine/phosphomethylpyrimidine kinase: WT74_04215, WT74_10630.
Enzyme N6-(dihydrolipoyl)lysine <=> Enzyme N6-(lipoyl)lysine. Enzyme N6-(dihydrolipoyl)lysine + NAD+ <=> Enzyme N6-(lipoyl)lysine + NADH + H+ (R07618, EC 1.8.1.4). Catalysed by dihydrolipoyl dehydrogenase: WT74_07630, WT74_11155, WT74_18540.
Pyridoxal <=> Pyridoxal phosphate. ATP + Pyridoxal <=> ADP + Pyridoxal phosphate (R00174, EC 2.7.1.35). Catalysed by pyridoxine kinase: WT74_05860.
L-Methionine => S-Adenosyl-L-methionine. Orthophosphate + Diphosphate + S-Adenosyl-L-methionine <=> ATP + L-Methionine + H2O (R00177, EC 2.5.1.6). Catalysed by S-adenosylmethionine synthetase: WT74_16235.
Nicotinamide => Nicotinate. Nicotinamide + H2O <=> Nicotinate + Ammonia (R01268, EC 3.5.1.19). Catalysed by nicotinamidase/pyrazinamidase: WT74_09955.
Nicotinate => Nicotinate D-ribonucleotide. Nicotinate D-ribonucleotide + Diphosphate + ADP + Orthophosphate <=> Nicotinate + 5-Phospho-alpha-D-ribose 1-diphosphate + ATP + H2O + H+ (R01724, EC 6.3.4.21). Catalysed by nicotinate phosphoribosyltransferase: WT74_05535, WT74_25525.
Cob(I)alamin => Cobamide coenzyme. ATP + Cob(I)alamin <=> Triphosphate + Cobamide coenzyme (R01492, EC 2.5.1.17). Catalysed by cob(I)alamin adenosyltransferase: WT74_03585; cob(I)alamin adenosyltransferase: WT74_08525.
Pyridoxine <=> Pyridoxine phosphate. ATP + Pyridoxine <=> ADP + Pyridoxine phosphate (R01909, EC 2.7.1.35). Catalysed by pyridoxine kinase: WT74_05860.
3-(4-Hydroxyphenyl)pyruvate => Homogentisate. 3-(4-Hydroxyphenyl)pyruvate + Oxygen <=> Homogentisate + CO2 (R02521, EC 1.13.11.27). Catalysed by 4-hydroxyphenylpyruvate dioxygenase: WT74_01550, WT74_26395.
L-Cysteine => [Enzyme]-S-sulfanylcysteine. [Enzyme]-cysteine + L-Cysteine <=> [Enzyme]-S-sulfanylcysteine + L-Alanine (R07460, EC 2.8.1.7). Catalysed by cysteine desulfurase: WT74_09110, WT74_11110, WT74_22490, WT74_28015.
Reduced FMN => Dimethylbenzimidazole. Reduced FMN + Oxygen <=> Dimethylbenzimidazole + D-Erythrose 4-phosphate + H2O (R09083, EC 1.13.11.79). Catalysed by 5,6-dimethylbenzimidazole synthase: WT74_04030.
7,8-Dihydrobiopterin => Tetrahydrobiopterin. Tetrahydrobiopterin + NADP+ <=> 7,8-Dihydrobiopterin + NADPH + H+ (R11765, EC 1.5.1.3). Catalysed by dihydrofolate reductase: WT74_05405.
THF-polyglutamate <=> THF-polyglutamate. ATP + THF-polyglutamate(n) + L-Glutamate <=> ADP + Orthophosphate + THF-polyglutamate(n+1) (R04241, EC 6.3.2.17). Catalysed by dihydrofolate synthase / folylpolyglutamate synthase: WT74_24255.

## Modules complete in this genome
Tetrahydrofolate biosynthesis, GTP => THF (M00126)
Adenine ribonucleotide biosynthesis, IMP => ADP,ATP (M00049)
Pyrimidine ribonucleotide biosynthesis, UMP => UDP/UTP,CDP/CTP (M00052)
NAD biosynthesis, aspartate => quinolinate => NAD (M00115)
Ubiquinone biosynthesis, prokaryotes, chorismate (+ polyprenyl-PP) => ubiquinol (M00117)
Glutathione biosynthesis, glutamate => glutathione (M00118)
Pantothenate biosynthesis, valine/L-aspartate => pantothenate (M00119)
Coenzyme A biosynthesis, pantothenate => CoA (M00120)
Heme biosynthesis, plants and bacteria, glutamate => heme (M00121)
Cobalamin biosynthesis, cobyrinate a,c-diamide => cobalamin (M00122)
Biotin biosynthesis, pimeloyl-ACP/CoA => biotin (M00123)
Lipoic acid biosynthesis, plants and bacteria, octanoyl-ACP => dihydrolipoyl-E2/H (M00881)
Molybdenum cofactor biosynthesis, GTP => molybdenum cofactor (M00880)
